Ascorbate and aldarate metabolism in Pseudomonas putida KT2440
Subsystem of RA12 (SystemsBioinformatics/pub-data), a genome-scale metabolic model of Pseudomonas putida KT2440. It holds 8 reactions and 9 genes.

reaction | equation | compartment | EC | gene rule | PMID
UDP-glucose:NAD+ 6-oxidoreductase | H2O + 2 NAD+ + UDP-glucose <-> 2 NADH + 2 H+ + UDP-glucuronate | system | 1.1.1.22 | PP_2926 | -
D-Glucuronolactone:NAD+ oxidoreductase | 2 H2O + NAD+ + D-Glucuronolactone <-> NADH + H+ + D-Glucarate | system | 1.2.1.3 | PP_5258 | -
D-Glucarate hydro-lyase | D-Glucarate <-> H2O + 5-Dehydro-4-deoxy-D-glucarate | system | 4.2.1.40 | PP_4757 | -
5-Dehydro-4-deoxy-D-glucarate hydro-lyase (decarboxylating) | 5-Dehydro-4-deoxy-D-glucarate <-> H2O + CO2 + 2,5-Dioxopentanoate | system | 4.2.1.41 | PP_3599 | -
2,5-dioxopentanoate:NADP+ 5-oxidoreductase | H2O + NADP+ + 2,5-Dioxopentanoate <-> NADPH + 2-Oxoglutarate + H+ | system | 1.2.1.3, 1.2.1.26 | PP_5258 or PP_1256 or PP_2585 or PP_3602 | -
galactarate hydro-lyase (5-dehydro-4-deoxy-D-glucarate-forming) | D-Galactarate <-> H2O + 5-Dehydro-4-deoxy-D-glucarate | system | 4.2.1.42 | PP_3601 | -
D-glucarate hydro-lyase | D-Glucarate <-> H2O + 2-Dehydro-3-deoxy-D-glucarate | system | 4.2.1.40 | PP_4757 | -
D-galacturonate:NAD+ 1-oxidoreductase | NAD+ + D-Galacturonate -> NADH + H+ + D-Galactaro-1,5-lactone | system | 1.1.1.203 | PP_1171 | -

Genes: PP_5258, PP_1256, PP_2585, PP_3602, PP_2926, PP_3599, PP_4757, PP_3601, PP_1171